filtered-Reactions.tbl (DriesClose/Validation-PaRMMoSaHN): genome-scale metabolic model of an organism or community that the file does not name (continued)
- CMP-legionaminate biosynthesis I: 3, 2
- PWY3O-1743: 3, 2
- glucosylglycerol biosynthesis: 3, 2
- reductive acetyl coenzyme A pathway I (homoacetogenic bacteria): 3, 2
- formate assimilation into 5,10-methylenetetrahydrofolate: 3, 2
- LWP-GS: 3, 2
- uracil degradation I (reductive): 3, 1
- thymine degradation: 3, 1
- aliphatic glucosinolate biosynthesis, side chain elongation cycle: 3, 1
- L-alanine biosynthesis I: 3, 1
- L-isoleucine biosynthesis V: 3, 1
- L-leucine degradation IV (Stickland reaction): 3, 1
- L-valine degradation III (oxidative Stickland reaction): 3, 1
- PWY-8184: 3, 1
- L-leucine degradation V (oxidative Stickland reaction): 3, 1
- methylerythritol phosphate pathway I: 3, 3
- methylerythritol phosphate pathway II: 3, 3
- L-lysine degradation I: 3, 1
- L-lysine degradation X: 3, 1
- L-threonine biosynthesis: 3, 2
- stellatic acid biosynthesis: 3, 1
- D-galactarate degradation I: 3, 2
- D-glucarate degradation I: 3, 2
- pyrimidine ribonucleosides salvage II: 3, 1
- L-lyxose degradation: 3, 3
- suberin monomers biosynthesis: 3, 1
- chlorogenic acid biosynthesis I: 3, 1
- curcuminoid biosynthesis: 3, 1
- coumarins biosynthesis (engineered): 3, 1
- avenanthramide biosynthesis: 3, 1
- glucose degradation (oxidative): 3, 2
- choline biosynthesis I: 3, 1
- phosphatidylcholine biosynthesis III: 3, 1
- phosphatidylcholine biosynthesis IV: 3, 1
- pyrimidine deoxyribonucleotide phosphorylation: 3, 3
- 1,2-propanediol biosynthesis from lactate (engineered): 3, 6
- allantoin degradation to ureidoglycolate I (urea producing): 3, 1
- allantoin degradation to ureidoglycolate II (ammonia producing): 3, 1
- amygdalin and prunasin degradation: 3, 1
- C20 prostanoid biosynthesis: 3, 4
- cyanide detoxification I: 3, 2
- cyanide degradation: 3, 2
- phosphopantothenate biosynthesis II: 3, 1
- tetrahydromethanopterin biosynthesis: 3, 2
- thiazole component of thiamine diphosphate biosynthesis II: 3, 5
- thiazole component of thiamine diphosphate biosynthesis I: 3, 5
- THIAZOLE-SYN-GS1: 3, 5
- L-ascorbate biosynthesis VI (engineered pathway): 3, 3
- menaquinol-7 biosynthesis: 3, 1
- menaquinol-10 biosynthesis: 3, 1
- menaquinol-11 biosynthesis: 3, 1
- menaquinol-12 biosynthesis: 3, 1
- menaquinol-13 biosynthesis: 3, 1
- menaquinol-8 biosynthesis: 3, 1
- menaquinol-9 biosynthesis: 3, 1
- menaquinol-6 biosynthesis: 3, 1
- menaquinol-4 biosynthesis I: 3, 1
- thioredoxin pathway: 3, 1
- biotin-carboxyl carrier protein assembly: 3, 4
- 3-hydroxypropanoate cycle: 3, 4
- glyoxylate assimilation: 3, 4
- NADH to cytochrome bd oxidase electron transfer II: 3, 5
- pyruvate to cytochrome bd oxidase electron transfer: 3, 4
- oleandomycin activation/inactivation: 2, 16
- PWY2B4Q-9: 2, 16
- PWY-8421: 2, 16
- PWY-8422: 2, 16
- PWY-8423: 2, 16
- arsenate detoxification I: 2, 20
- PI-ABC-TRANS: 2, 20
- NA-F0F1ATPSYN: 2, 16
- NAD biosynthesis from 2-amino-3-carboxymuconate semialdehyde: 2, 1
- flavin biosynthesis IV (mammalian): 2, 1
- L-methionine degradation I (to L-homocysteine): 2, 1
- 2'-deoxymugineic acid phytosiderophore biosynthesis: 2, 1
- S-adenosyl-L-methionine biosynthesis: 2, 1
- SO4ASSIM-PWY2: 2, 1
- reductive monocarboxylic acid cycle: 2, 1
- L-carnitine degradation III: 2, 2
- chitin degradation to ethanol: 2, 2
- L-malate degradation II: 2, 2
- gentisate degradation II: 2, 4
- hypoglycin biosynthesis: 2, 3
- sulfoacetaldehyde degradation I: 2, 3
- sulfolactate degradation II: 2, 3
- methanogenesis from acetate: 2, 3
- gallate degradation III (anaerobic): 2, 3
- acetate and ATP formation from acetyl-CoA I: 2, 3
- pyruvate fermentation to acetate II: 2, 3
- pyruvate fermentation to hexanol (engineered): 2, 2
- acetoacetate degradation (to acetyl CoA): 2, 2
- pyruvate fermentation to butanoate: 2, 2
- L-glutamate degradation V (via hydroxyglutarate): 2, 2
- glutaryl-CoA degradation: 2, 2
- pyruvate fermentation to acetone: 2, 2
- ketolysis: 2, 2
- isopropanol biosynthesis (engineered): 2, 2
- 2-methylpropene degradation: 2, 2
- methyl tert-butyl ether degradation: 2, 2
- L-glutamine degradation I: 2, 2
- L-glutamate biosynthesis I: 2, 2
- ethylene biosynthesis III (microbes): 2, 2
- purine nucleobases degradation I (anaerobic): 2, 3
- 3-dehydroquinate biosynthesis II (archaea): 2, 2
- spermidine biosynthesis II: 2, 2
- grixazone biosynthesis: 2, 2
- L-methionine biosynthesis IV: 2, 2
- cremeomycin biosynthesis: 2, 2
- PWY-6559-2: 2, 2
- L-asparagine biosynthesis I: 2, 1
- CMP phosphorylation: 2, 2
- L-ornithine degradation II (Stickland reaction): 2, 4
- PWY-8187: 2, 4
- UTP and CTP dephosphorylation II: 2, 1
- L-serine biosynthesis II: 2, 1
- N-3-oxalyl-L-2,3-diaminopropanoate biosynthesis: 2, 3
- (S)-reticuline biosynthesis I: 2, 3
- L-tryptophan degradation VIII (to tryptophol): 2, 3
- L-tyrosine degradation II: 2, 3
- 4-hydroxybenzoate biosynthesis I (eukaryotes): 2, 3
- 4-hydroxyphenylpyruvate biosynthesis: 2, 3
- L-tyrosine degradation IV (to 4-methylphenol): 2, 3
- atromentin biosynthesis: 2, 3
- L-tyrosine degradation V (Stickland reaction): 2, 3
- indole-3-acetate biosynthesis VI (bacteria): 2, 3
- L-tryptophan degradation IV (via indole-3-lactate): 2, 3
- L-tyrosine degradation I: 2, 3
- PWY-8017-2: 2, 3
- L-histidine degradation V: 2, 4
- pyruvate fermentation to lactate: 2, 4
- mannitol degradation I: 2, 1
- fructose 2,6-bisphosphate biosynthesis: 2, 1
- chitin degradation I (archaea): 2, 1
- D-mannose degradation I: 2, 1
- mannitol biosynthesis: 2, 1
- beta-(1,4)-mannan degradation: 2, 1
- beta-1,4-D-mannosyl-N-acetyl-D-glucosamine degradation: 2, 1
- urea degradation I: 2, 1
- 2-methylcitrate cycle I: 2, 2
- 2-methylcitrate cycle II: 2, 2
- glycine biosynthesis I: 2, 1
- glycine betaine degradation II (mammalian): 2, 1
- acridone alkaloid biosynthesis: 2, 2
- 4-hydroxy-2(1H)-quinolone biosynthesis: 2, 2
- phospholipid remodeling (phosphatidylethanolamine, yeast): 2, 3
- phosphatidylcholine resynthesis via glycerophosphocholine: 2, 3
- PRPP biosynthesis: 2, 2
- ribose phosphorylation: 2, 1
- galactitol degradation: 2, 4
- canavanine biosynthesis: 2, 2
- L-arginine degradation IV (arginine decarboxylase/agmatine deiminase pathway): 2, 1
- putrescine biosynthesis II: 2, 1
- putrescine degradation I: 2, 1
- formaldehyde oxidation VII (THF pathway): 2, 1
- Rapoport-Luebering glycolytic shunt: 2, 1
- 4-deoxy-L-threo-hex-4-enopyranuronate degradation: 2, 1
- alginate degradation: 2, 1
- 3,6-anhydro-alpha-L-galactopyranose degradation: 2, 1
- 2-deoxy-D-glucose 6-phosphate degradation: 2, 1
- trehalose biosynthesis IV: 2, 4
- xylitol degradation: 2, 3
- tetrahydrofolate biosynthesis II: 2, 1
- trans, trans-farnesyl diphosphate biosynthesis: 2, 1
- 4-aminobenzoate biosynthesis: 2, 5
- L-tyrosine biosynthesis II: 2, 2
- L-phenylalanine biosynthesis II: 2, 2
- L-tyrosine biosynthesis III: 2, 2
- 3-dehydroquinate biosynthesis I: 2, 3
- capsaicin biosynthesis: 2, 1
- scopoletin biosynthesis: 2, 1
- phenylpropanoids methylation (ice plant): 2, 1
- methyl phomopsenoate biosynthesis: 2, 1
- Entner-Doudoroff shunt: 2, 1
- fructose degradation: 2, 3
- N-acetylneuraminate and N-acetylmannosamine degradation I: 2, 1
- dTDP-D-forosamine biosynthesis: 2, 2
- dTDP-D-desosamine biosynthesis: 2, 2
- dTDP-3-acetamido-alpha-D-fucose biosynthesis: 2, 2
- dTDP-D-olivose, dTDP-D-oliose and dTDP-D-mycarose biosynthesis: 2, 2
- dTDP-L-olivose biosynthesis: 2, 2
- dTDP-L-mycarose biosynthesis: 2, 2
- dTDP-L-megosamine biosynthesis: 2, 2
- dTDP-4-O-demethyl-beta-L-noviose biosynthesis: 2, 2
- dTDP-D-beta-fucofuranose biosynthesis: 2, 2
- dTDP-N-acetylthomosamine biosynthesis: 2, 2
- dTDP-N-acetylviosamine biosynthesis: 2, 2
- dTDP-3-acetamido-3,6-dideoxy-alpha-D-glucose biosynthesis: 2, 2
- dTDP-6-deoxy-alpha-D-allose biosynthesis: 2, 2
- dTDP-alpha-D-mycaminose biosynthesis: 2, 2
- dTDP-beta-L-4-epi-vancosamine biosynthesis: 2, 2
- dTDP-beta-L-digitoxose biosynthesis: 2, 2
- dTDP-D-ravidosamine and dTDP-4-acetyl-D-ravidosamine biosynthesis: 2, 2
- dTDP-L-daunosamine biosynthesis: 2, 2
- dTDP-sibirosamine biosynthesis: 2, 2
- glycerol degradation III: 2, 1
- heme degradation I: 2, 1
- coenzyme A biosynthesis III (archaea): 2, 2
- L-arginine degradation IX (arginine:pyruvate transaminase pathway): 2, 5
- phytate degradation I: 2, 3
- hydroxymethylpyrimidine salvage: 2, 1
- 6-hydroxymethyl-dihydropterin diphosphate biosynthesis II (Methanocaldococcus): 2, 1
- 6-hydroxymethyl-dihydropterin diphosphate biosynthesis V (Pyrococcus): 2, 1
- morphine biosynthesis: 2, 4
- L-rhamnose degradation II: 2, 1
- L-rhamnose degradation III: 2, 1
- L-cysteine biosynthesis IX (Trichomonas vaginalis): 2, 1
- phytosterol biosynthesis (plants): 2, 1
- 24-epi-campesterol, fucosterol, and clionasterol biosynthesis (diatoms): 2, 1
- ergosterol biosynthesis I: 2, 1
- formaldehyde oxidation III (mycothiol-dependent): 2, 0
- formaldehyde oxidation V (bacillithiol-dependent): 2, 0
- mycothiol oxidation: 2, 1
- formaldehyde oxidation II (glutathione-dependent): 2, 1
- protein S-nitrosylation and denitrosylation: 2, 1
- vitamin E biosynthesis (tocopherols): 2, 1
- vitamin E biosynthesis (tocotrienols): 2, 1
- candicidin biosynthesis: 2, 2
- lipoate biosynthesis and incorporation II: 2, 1
- lipoate salvage I: 2, 1
- lipoate salvage II: 2, 1
- succinate to cytochrome bd oxidase electron transfer: 2, 2
- glycogen biosynthesis II (from UDP-D-Glucose): 2, 1
- iso-bile acids biosynthesis II: 2, 1
- L-alanine biosynthesis III: 2, 3
- molybdopterin biosynthesis: 2, 3
- [2Fe-2S] iron-sulfur cluster biosynthesis: 2, 3
- tRNA-uridine 2-thiolation and selenation (bacteria): 2, 3
- bis(guanylyl molybdopterin) cofactor sulfurylation: 2, 3
- cytidylyl molybdenum cofactor sulfurylation: 2, 3
- heme b biosynthesis IV (Gram-positive bacteria): 2, 2
- alkylnitronates degradation: 1, 1
- BACTERIOFERRITIN-PWY: 1, 1
- L-glutamate biosynthesis IV: 1, 2
- L-glutamine degradation II: 1, 2
- guadinomine B biosynthesis: 1, 1
- adenine and adenosine salvage VI: 1, 0
- acetyl-CoA biosynthesis II (NADP-dependent pyruvate dehydrogenase): 1, 1
- D-malate degradation: 1, 1
- methylgallate degradation: 1, 2
- protocatechuate degradation I (meta-cleavage pathway): 1, 2
- L-glutamate biosynthesis III: 1, 2
- L-alanine degradation II (to D-lactate): 1, 1
- L-alanine degradation III: 1, 1
- L-alanine biosynthesis II: 1, 1
- PWY-8189: 1, 1
- FeMo cofactor biosynthesis: 1, 0
- oxalate degradation IV: 1, 1
- superoxide radicals degradation: 1, 1
- UDP-alpha-D-glucose biosynthesis I: 1, 1
- glycine degradation (Stickland reaction): 1, 2
- incomplete reductive TCA cycle: 1, 1
- glycine betaine biosynthesis IV (from glycine): 1, 1
- glycine biosynthesis III: 1, 2
- L-alanine degradation I: 1, 1
- ansatrienin biosynthesis: 1, 1
- PWY-8072: 1, 1
- UDP-N-acetyl-D-galactosamine biosynthesis I: 1, 2
- teichuronic acid biosynthesis (B. subtilis 168): 1, 2
- L-asparagine degradation I: 1, 1
- PWY-8402: 1, 1
- 5,6-dimethylbenzimidazole biosynthesis I (aerobic): 1, 1
- roseoflavin biosynthesis: 1, 1
- PWY4: 1, 1
- D-cycloserine biosynthesis: 1, 1
- L-cysteine biosynthesis VII (from S-sulfo-L-cysteine): 1, 1
- jadomycin biosynthesis: 1, 2
- L-cysteine degradation II: 1, 3
- phenylacetate degradation I (aerobic): 1, 2
- benzoyl-CoA degradation I (aerobic): 1, 2
- adipate biosynthesis: 1, 2
- adipate degradation: 1, 2
- 3-oxoadipate degradation: 1, 2
- 4-methylcatechol degradation (ortho cleavage): 1, 2
- phosphatidate biosynthesis (yeast): 1, 1
- PWY-8359: 1, 1
- pyruvate fermentation to propanoate I: 1, 1
- pyrimidine nucleobases salvage I: 1, 2
- glycerol degradation V: 1, 4
- prenylated FMNH2 biosynthesis: 1, 1
- type IV lipoteichoic acid biosynthesis (S. pneumoniae): 1, 1
- cell-surface glycoconjugate-linked phosphocholine biosynthesis: 1, 1
- 2-deoxy-D-ribose degradation I: 1, 1
- D-tagatose degradation: 1, 1
- aldoxime degradation: 1, 1
- CMP-2-keto-3-deoxy-D-glycero-D-galacto-nononate biosynthesis: 1, 1
- L-citrulline degradation: 1, 3
- S-methyl-5'-thioadenosine degradation IV: 1, 1
- S-methyl-5'-thioadenosine degradation I: 1, 1
- aminopropanol phosphate biosynthesis II: 1, 1
- L-threonine degradation III (to methylglyoxal): 1, 1
- L-threonine degradation II: 1, 1
- UDP-beta-L-arabinose biosynthesis I (from UDP-alpha-D-xylose): 1, 1
- methylamine degradation II: 1, 1
- myo-inositol degradation I: 1, 1
- D-arabitol degradation: 1, 2
- L-histidine degradation III: 1, 1
- tetrahydrofolate salvage from 5,10-methenyltetrahydrofolate: 1, 1
- geranyl diphosphate biosynthesis: 1, 1
- (3S)-linalool biosynthesis: 1, 1
- linalool biosynthesis I: 1, 1
- ipsdienol biosynthesis: 1, 1
- viridicatumtoxin biosynthesis: 1, 1
- (3R)-linalool biosynthesis: 1, 1
- taurine degradation III: 1, 1
- vitamin B6 degradation: 1, 1
- chloramphenicol biosynthesis: 1, 5
- 2,3-dihydroxybenzoate biosynthesis: 1, 1
- salicylate biosynthesis I: 1, 1
- salicylate biosynthesis II: 1, 1
- 3-dimethylallyl-4-hydroxybenzoate biosynthesis: 1, 1
- D-gluconate degradation: 1, 2
- L-idonate degradation: 1, 2
- sorbitol biosynthesis II: 1, 2
- L-lysine degradation XI (mammalian): 1, 2
- L-lysine degradation V: 1, 2
- L-lysine degradation II (L-pipecolate pathway): 1, 2
- ferrichrome A biosynthesis: 1, 1
- geranylgeranyl diphosphate biosynthesis: 1, 1
- fusicoccin A biosynthesis: 1, 1
- plaunotol biosynthesis: 1, 1
- paspaline biosynthesis: 1, 1
- brassicicene C biosynthesis: 1, 1
- ophiobolin F biosynthesis: 1, 1
- mevalonate degradation: 1, 1
- base-degraded thiamine salvage: 1, 1
- flavonoid biosynthesis: 1, 0
- xanthohumol biosynthesis: 1, 0
- chlorogenic acid biosynthesis II: 1, 0
- phaselate biosynthesis: 1, 0
- ferulate degradation: 1, 0
- caffeoylglucarate biosynthesis: 1, 0
- 6-gingerol analog biosynthesis (engineered): 1, 0
- umbelliferone biosynthesis: 1, 0
- 4-coumarate degradation (anaerobic): 1, 0
- naringenin biosynthesis (engineered): 1, 0
- hydroxycinnamate sugar acid ester biosynthesis: 1, 0
- Amaryllidacea alkaloids biosynthesis: 1, 0
- flavonoid di-C-glucosylation: 1, 0
- 4-coumarate degradation (aerobic): 1, 0
- trans-caffeate degradation (aerobic): 1, 0
- L-lysine degradation III: 1, 1
- L-lysine degradation IV: 1, 1
- (S,S)-butanediol degradation: 1, 1
- (S,S)-butanediol biosynthesis: 1, 1
- D-xylose degradation III: 1, 1
- D-xylose degradation IV: 1, 1
- D-xylose degradation V: 1, 1
- D-xylose degradation VI: 1, 1
- sphingosine and sphingosine-1-phosphate metabolism: 1, 2
- phosphopantothenate biosynthesis III (archaebacteria): 1, 1
- L-arabinose degradation III: 1, 1
- L-arabinose degradation IV: 1, 1
- L-arabinose degradation V: 1, 1
- menthol biosynthesis: 1, 1
- L-tryptophan degradation X (mammalian, via tryptamine): 1, 1
- phenylmercury acetate degradation: 1, 3
- L-ascorbate biosynthesis III: 1, 1
- 2-keto-L-gulonate biosynthesis: 1, 1
- D-altritol and galactitol degradation: 1, 1
- (R,R)-butanediol degradation: 1, 1
- (R,R)-butanediol biosynthesis: 1, 1
- 5-hydroxymethylfurfural degradation: 1, 1
- furfural degradation: 1, 1
- gallate biosynthesis: 1, 1
- quinate degradation I: 1, 1
- beta-pyrazole-1-ylalanine biosynthesis: 1, 2
- L-arginine degradation VIII (arginine oxidase pathway): 1, 3
- L-arginine degradation XII: 1, 3
- D-arabinose degradation I: 1, 1
- fucose degradation: 1, 1
- protocatechuate degradation II (ortho-cleavage pathway): 1, 1
- nylon-6 oligomer degradation: 1, 1
- 2,5-xylenol and 3,5-xylenol degradation: 1, 3
- mimosine biosynthesis: 1, 2
- L-arginine degradation II (AST pathway): 1, 1
- 4-amino-2-methyl-5-diphosphomethylpyrimidine biosynthesis: 1, 1
- leukotriene biosynthesis: 1, 2
- gliotoxin biosynthesis: 1, 2
- peptido-conjugates in tissue regeneration biosynthesis: 1, 2
- arachidonate metabolites biosynthesis: 1, 2
- adenosylcobinamide-GDP biosynthesis from cobyrinate a,c-diamide: 1, 1
- 4-toluenesulfonate degradation I: 1, 1
- cyclohexanol degradation: 1, 1
- clavulanate biosynthesis: 1, 2
- 4-aminobenzoate biosynthesis II: 1, 1
- two-component alkanesulfonate monooxygenase: 1, 1
- bacterial bioluminescence: 1, 1
- L-ascorbate degradation I (bacterial, anaerobic): 1, 1
- L-ascorbate degradation II (bacterial, aerobic): 1, 1
- pyoverdine I biosynthesis: 1, 1
- rhizobactin 1021 biosynthesis: 1, 1
- ectoine degradation: 1, 1
- baumannoferrin biosynthesis: 1, 1
- mycobactin biosynthesis: 1, 2
- fatty acid biosynthesis (plant mitochondria): 1, 2
- mupirocin biosynthesis: 1, 2
- bryostatin biosynthesis: 1, 2
- pederin biosynthesis: 1, 2
- PWY-8438: 1, 2
- L-glutamate biosynthesis V: 1, 1
- photosynthesis light reactions: 1, 1
- NADPH to cytochrome c oxidase via plastocyanin: 1, 1
- PYR-ACCOA-FROX: 1, 1
- acyl carrier protein activation: 1, 1
- acyl carrier protein metabolism: 1, 1
- petrobactin biosynthesis: 1, 1
- NADH to cytochrome bo oxidase electron transfer II: 1, 3
- nitrate reduction VIIIb (dissimilatory): 1, 3
- aerobic respiration II (cytochrome c) (yeast): 1, 3
- menaquinol-4 biosynthesis II: 1, 3
- starch degradation IV: 1, 2
- L-selenocysteine biosynthesis I (bacteria): 1, 1
- L-selenocysteine biosynthesis II (archaea and eukaryotes): 1, 1
- queuosine biosynthesis: 1, 1
- queuosine biosynthesis III (queuosine salvage): 1, 1
- L-cysteine biosynthesis II (tRNA-dependent): 1, 1
- galactolipid biosynthesis I: 1, 1
- galactolipid biosynthesis II: 1, 1
- gala-series glycosphingolipids biosynthesis: 1, 1
- alpha-diglucosyldiacylglycerol biosynthesis: 1, 1
- tetrapyrrole biosynthesis I (from glutamate): 1, 1
- polymyxin resistance: 1, 1
- L-ascorbate biosynthesis I (L-galactose pathway): 1, 1
- nicotinate degradation III: 1, 1
- enterobacterial common antigen biosynthesis: 1, 1
- H. pylori 26695 O-antigen biosynthesis: 1, 1
- Escherichia coli serotype O:86 O antigen biosynthesis: 1, 1
- Escherichia coli serotype O:104 O antigen biosynthesis: 1, 1
- Escherichia coli serotype O:9a O antigen biosynthesis: 1, 1
- Escherichia coli serotype O:77/Salmonella enterica serotype O:6,14 O antigen biosynthesis: 1, 1
- Salmonella enterica serotype O:18 O antigen biosynthesis: 1, 1
- Salmonella enterica serotype O:6,7 O antigen biosynthesis: 1, 1
- Escherichia coli serotype O:15 O antigen biosynthesis: 1, 1
- Escherichia coli serotype O:7 O antigen biosynthesis: 1, 1
- Escherichia coli serotype O:8 O antigen biosynthesis: 1, 1
- Escherichia coli serotype O:55/Salmonella enterica serotype O:50 O antigen biosynthesis: 1, 1
- Escherichia coli serotype O:56 O antigen biosynthesis: 1, 1
- Escherichia coli serotype O:107 O antigen biosynthesis: 1, 1
- Escherichia coli serotype O:117 O antigen biosynthesis: 1, 1
- Escherichia coli serotype O:111/Salmonella enterica serotype O:35 O antigen biosynthesis: 1, 1
- Escherichia coli serotype O:128 O antigen biosynthesis: 1, 1
- Escherichia coli serotype O:157/Salmonella enterica serotype O:30 O antigen biosynthesis: 1, 1
- Escherichia coli serotype O:152 O antigen biosynthesis: 1, 1
- Salmonella enterica serotype O:13 O antigen biosynthesis: 1, 1
- Escherichia coli serotype O:127 O antigen biosynthesis: 1, 1
- Shigella boydii serotype 6 O antigen biosynthesis: 1, 1
- Escherichia coli serotype O:169 O antigen biosynthesis: 1, 1
- Escherichia coli serotype O:183/Shigella boydii serotype O:10 O antigen biosynthesis: 1, 1
- Escherichia coli serotype O:21/Salmonella enterica serotype O:38 O antigen biosynthesis: 1, 1
- Salmonella enterica serotype O:39 O antigen biosynthesis: 1, 1
- Escherichia coli serotype O:71/Salmonella enterica serotype O:28ac O antigen biosynthesis: 1, 1
- Escherichia coli serotype O:51/Salmonella enterica serotype O:57 O antigen biosynthesis: 1, 1
- Escherichia coli serotype O:177 O antigen biosynthesis: 1, 1
- Escherichia coli serotype O:9 O antigen biosynthesis: 1, 1
- Escherichia coli serotype O:2 O antigen biosynthesis: 1, 1
- Escherichia coli serotype O:50 O antigen biosynthesis: 1, 1
- Escherichia coli serotype O:149/Shigella boydii serotype O1 O antigen biosynthesis: 1, 1
- Escherichia coli serotype O:52 O antigen biosynthesis: 1, 1
- Escherichia coli serotype O:49 O antigen biosynthesis: 1, 1
- 2-O-alpha-mannosyl-D-glycerate degradation: 1, 1
- pyruvate to cytochrome bo oxidase electron transfer: 1, 2
- acetoin degradation: 1, 1
- L-malate degradation I: 1, 1
- 4-toluenecarboxylate degradation: 1, 1
- matairesinol biosynthesis: 1, 1
- sesamin biosynthesis: 1, 1
- gossypol biosynthesis: 1, 1
- justicidin B biosynthesis: 1, 1
- L-homomethionine biosynthesis: 1, 1
- dimethylsulfoniopropanoate biosynthesis III (algae and phytoplankton): 1, 1
- conversion of succinate to propanoate: 1, 1
- crotonyl-CoA/ethylmalonyl-CoA/hydroxybutyryl-CoA cycle (engineered): 1, 1
- succinate fermentation to butanoate: 1, 1
- INULIN-DEGRADATION: 1, 3
- sulfoquinovose degradation I: 1, 1
- sulfoquinovose degradation VI: 1, 1
- (1,4)-beta-D-xylan degradation: 1, 1

Biomass reaction Bacterial Gram-positive biomass reaction: 36.5027 H2O + 0.0051655 TPP + 0.0051655 Riboflavin + 0.00729445 Fe2+ + 0.00729445 fe3 + 41.3099 ATP + 0.0051655 NAD + 0.302882 L-Glutamate + 0.302882 L-Glutamine + 0.0051655 GSH + 0.0051655 NADP + 0.0051655 CoA + 0.0434227 UTP + 0.0051655 FAD + 0.0051655 Pyridoxal phosphate + 0.131708 L-Methionine + 0.0051655 S-Adenosyl-L-methionine + 0.25153 L-Serine + 0.310489 L-Alanine + 0.065235 GTP + 0.172124 L-Aspartate + 0.475006 Glycine + 0.37563 L-Lysine + 0.172124 L-Asparagine + 0.00729445 Sulfate + 0.224427 L-Arginine + 0.0401912 CTP + 0.063239 L-Tryptophan + 0.204457 L-Phenylalanine + 0.128855 L-Tyrosine + 0.0660919 L-Cysteine + 0.0051655 Tetrahydrofolate + 0.0051655 10-Formyltetrahydrofolate + 0.216819 L-Threonine + 0.403208 L-Leucine + 0.0142772 dATP + 0.0051655 Putrescine + 0.0950963 L-Histidine + 0.357086 L-Valine + 0.0277901 dGTP + 0.0142772 TTP + 0.313818 L-Isoleucine + 0.0277901 dCTP + 0.00189232 Bactoprenyl diphosphate + 0.0051655 Heme + 0.00729445 Mn2+ + 0.00729445 Zn2+ + 0.186864 L-Proline + 0.00729445 Co2+ + 0.0051655 Spermidine + 0.0051655 ACP + 0.00729445 Ca2+ + 0.00729445 Cu2+ + 0.00729445 K+ + 0.00729445 Cl- + 0.00729445 Mg + 0.0051655 5-Methyltetrahydrofolate + 0.0051655 Calomide + 0.0051655 Siroheme + 0.00868943 Phosphatidylglycerol dioctadecanoyl + 0.00868943 Stearoylcardiolipin (B. subtilis) + 0.00868943 Diisoheptadecanoylphosphatidylglycerol + 0.00868943 Isoheptadecanoylcardiolipin (B. subtilis) + 0.00868943 Dianteisoheptadecanoylphosphatidylglycerol + 0.00868943 Anteisoheptadecanoylcardiolipin (B. subtilis) + 0.00868943 phosphatidylethanolamine dioctadecanoyl + 0.00868943 Dianteisoheptadecanoylphosphatidylethanolamine + 0.00868943 Diisoheptadecanoylphosphatidylethanolamine + 0.00189232 tcam + 0.00189232 Peptidoglycan polymer (n subunits) + 0.00189232 glycerol teichoic acid (n=45), linked, unsubstituted + 0.00189232 glycerol teichoic acid (n=45), linked, D-ala substituted + 0.00189232 glycerol teichoic acid (n=45), linked, glucose substituted + 0.00189232 Stearoyllipoteichoic acid (n=24), linked, unsubstituted + 0.00189232 Isoheptadecanoyllipoteichoic acid (n=24), linked, unsubstituted + 0.00189232 Anteisoheptadecanoyllipoteichoic acid (n=24), linked, unsubstituted + 0.00189232 Stearoyllipoteichoic acid (n=24), linked, glucose substituted + 0.00189232 Isoheptadecanoyllipoteichoic acid (n=24), linked, glucose substituted + 0.00189232 Anteisoheptadecanoyllipoteichoic acid (n=24), linked, glucose substituted + 0.00189232 Stearoyllipoteichoic acid (n=24), linked, N-acetyl-D-glucosamine + 0.00189232 Isoheptadecanoyllipoteichoic acid (n=24), linked, N-acetyl-D-glucosamine + 0.00189232 Anteisoheptadecanoyllipoteichoic acid (n=24), linked, N-acetyl-D-glucosamine + 0.00189232 Stearoyllipoteichoic acid (n=24), linked, D-alanine substituted + 0.00189232 Isoheptadecanoyllipoteichoic acid (n=24), linked, D-alanine substituted + 0.00189232 Anteisoheptadecanoyllipoteichoic acid (n=24), linked, D-alanine substituted => 0.285899 PPi + 41.2497 Phosphate + 41.257 H+ + 41.257 ADP + 0.0051655 apo-ACP + 0.0051655 Dimethylbenzimidazole + 0.0051655 Cobinamide + 0.00756929 Peptidoglycan polymer (n-1 subunits) + Biomass